Phenylpropanoid biosynthesis in Escherichia coli KTE38
Subsystem of AGORA2 Escherichia coli KTE38, a genome-scale metabolic model of Escherichia coli KTE38, version 2.01. It holds 4 reactions and 2 genes.

reaction | equation | compartment | EC | gene rule | PMID
CALDHOR: Coniferyl aldehyde:NADP oxidoreductase | Coniferaldehyde + H2O + NADP+ ⇌ Ferulate + 2 H+ + NADPH | cytosol | - | WG7_RS08285 or WP_001330437.1 | -
CALDOR: Coniferyl aldehyde:NAD oxidoreductase | Coniferaldehyde + H2O + NAD+ ⇌ Ferulate + 2 H+ + NADH | cytosol | - | WP_001330437.1 or WG7_RS08285 | -
SALDOR: sinapoyl aldehyde:NADP oxidoreductase | H2O + NADP+ + Sinapaldehyde ⇌ 2 H+ + NADPH + Sinapate | cytosol | - | WG7_RS08285 or WP_001330437.1 | -
SPLALDOR: sinapoyl aldehyde:NAD oxidoreductase | H2O + NAD+ + Sinapaldehyde ⇌ 2 H+ + NADH + Sinapate | cytosol | - | WP_001330437.1 or WG7_RS08285 | -

Genes: WG7_RS08285, WP_001330437.1